Glycine, serine and threonine metabolism in an organism or community that the file does not name
Subsystem of PS_utrecht_gapfilled_RCH2-TRHL (NJPBioInfoProjects/bf768_final_project_psimiae_database), a genome-scale metabolic model of an organism or community that the file does not name. It holds 7 reactions and 2 genes.
The model file names no subsystems; reactions are grouped by the subsystem or pathway that their identifiers have in BiGG, VMH, KEGG or MetaCyc, so a group may be only a fragment of its pathway.

reaction | equation | compartment | EC | gene rule | PMID
rxn00165_c0: L-serine ammonia-lyase | L-Serine → NH3 + Pyruvate | cytosol | 4.3.1.19, 4.3.1.17 | PS417_27010 | -
rxn01011_c0: D-Glycerate:NAD+ 2-oxidoreductase | NAD + Glycerate ⇌ NADH + H+ + Hydroxypyruvate | cytosol | 1.1.1.81, 1.1.1.29, 1.1.1.26 | PS417_04530 | -
rxn00337_c0: ATP:L-aspartate 4-phosphotransferase | L-Aspartate + ATP → ADP + 4-Phospho-L-aspartate | cytosol | 2.7.2.4 | - | -
rxn01643_c0: L-Aspartate-4-semialdehyde:NADP+ oxidoreductase (phosphorylating) | 4-Phospho-L-aspartate + NADPH + H+ → NADP + L-Aspartate4-semialdehyde + Phosphate | cytosol | 1.2.1.11 | - | -
rxn00737_c0: L-threonine ammonia-lyase (2-oxobutanoate-forming) | L-Threonine → 2-Oxobutyrate + NH3 | cytosol | 4.3.1.19 | - | -
rxn00692_c0: 5,10-Methylenetetrahydrofolate:glycine hydroxymethyltransferase | Tetrahydrofolate + L-Serine → Glycine + H2O + 5-10-Methylenetetrahydrofolate | cytosol | 2.1.2.1 | - | -
rxn00599_c0: Succinyl-CoA:glycine C-succinyl-transferase(decarboxylating) | Glycine + H+ + Succinyl-CoA → CoA + 5-Aminolevulinate + CO2 | cytosol | 2.3.1.37 | - | -

Genes: PS417_27010, PS417_04530